A KEGG organism pathway
Organism: Candidatus Nitrosopumilus sp. SW (Prokaryotes > Archaea > Nitrososphaerota > Nitrosopumilus)
Genes are placed on KEGG's reference pathway by orthology. The organism may not use every step.

## Reactions
* 1-Hydroxymethylnaphthalene => 1-Naphthaldehyde. 1-Hydroxymethylnaphthalene + NAD+ <=> 1-Naphthaldehyde + NADH + H+ (R06917, EC 1.1.1.1). Catalysed by alcohol dehydrogenase, propanol-preferring: Nisw_02270, Nisw_07690.
* (2-Naphthyl)methanol => 2-Naphthaldehyde. (2-Naphthyl)methanol + NAD+ <=> 2-Naphthaldehyde + NADH + H+ (R06927, EC 1.1.1.1). Catalysed by alcohol dehydrogenase, propanol-preferring: Nisw_02270, Nisw_07690.

This pathway is Naphthalene degradation - Candidatus Nitrosopumilus sp. SW.
KEGG pathway niw00626
Class: Metabolism > Xenobiotics biodegradation and metabolism
